One subsystem of abamodel (karthik1290/Metrec), a genome-scale metabolic model of Acinetobacter baumannii AYE: 3 reactions.

- ATP -> Orthophosphate + ADP + L-Asparagine in the cytoplasm or cytosol. R809, no gene assigned.
- External proton + L-Asparagine <-> in the cytoplasm or cytosol. R808, no gene assigned.
- External proton -> L-Asparagine in the cytoplasm or cytosol. R810, no gene assigned.

Subsystem: ASN transport